D-Glutamine and D-glutamate metabolism in an organism or community that the file does not name
Subsystem of bin7.fa_assembly.RAST.mdl (vicru93/Community-scale-metabolic-modelling-in-AD), a genome-scale metabolic model of an organism or community that the file does not name. It holds 3 reactions and 4 genes.
The model file names no subsystems; reactions are grouped by the subsystem or pathway that their identifiers have in BiGG, VMH, KEGG or MetaCyc, so a group may be only a fragment of its pathway.

reaction | equation | compartment | EC | gene rule | PMID
UDP-N-acetylmuramate:L-alanine ligase (ADP-forming) | ATP + L-Alanine + UDP-MurNAc → ADP + Phosphate + H+ + UDP-N-acetylmuramoyl-L-alanine | cytosol | 6.3.2.8 | bin7.fa_assembly.RAST.CDS.701 and bin7.fa_assembly.RAST.CDS.701_mRNA | -
UDP-N-acetylmuramoyl-L-alanine:D-glutamate ligase(ADP-forming) | ATP + D-Glutamate + UDP-N-acetylmuramoyl-L-alanine → ADP + Phosphate + H+ + UDP-N-acetylmuramoyl-L-alanyl-D-glutamate | cytosol | 6.3.2.9 | bin7.fa_assembly.RAST.CDS.383 and bin7.fa_assembly.RAST.CDS.383_mRNA | -
glutamate racemase | L-Glutamate → D-Glutamate | cytosol | 5.1.1.3 | - | -